ecoli_k12_genome (kshitijtandon/fisabio-gapseq-workshop): adenosylcobinamide-GDP biosynthesis from cobyrinate a,c-diamide
Organism: an organism or community that the file does not name
5 reactions and 2 genes.

1. ATP:cob(I)yrinic acid-a,c-diamide Cobeta-adenosyltransferase, EC 2.5.1.17
   ATP + Cob(I)yrinate diamide ⇌ Triphosphate + Adenosyl cobyrinate diamide  (cytosol)
   Genes: NP_415786.1

2. ATP:cobinamide Cobeta-adenosyltransferase, EC 2.5.1.17
   ATP + Cobinamide ⇌ Triphosphate + Adenosyl cobinamide  (cytosol)
   Genes: NP_415786.1

3. ATP:cob(I)alamin Co-beta-adenosyltransferase, EC 2.5.1.17
   ATP + Cbl ⇌ Triphosphate + Calomide  (cytosol)
   Genes: NP_415786.1

4. Adenosyl cobinamide phosphate guanyltransferase, EC 2.7.7.62
   GTP + Adenosyl cobinamide phosphate ⇌ PPi + Adenosylcobinamide-GDP  (cytosol)
   Genes: NP_416497.1
   KEGG R05222; MetaNetX MNXR95216

5. cob(I)alamin adenosyltransferase, EC 2.5.1.17
   H2O + ATP + Cbl → PPi + Phosphate + H+ + Calomide  (cytosol)
   Genes: NP_415786.1

Genes: NP_415786.1, NP_416497.1